SRR9206076.asm1 (Gibbons-Lab/2021_microbiome_course_data): genome-scale metabolic model of an organism or community that the file does not name
File SRR9206076.asm1.xml.gz in the GitHub repository Gibbons-Lab/2021_microbiome_course_data.
Description: This model was built with CarveMe version 1.5.1

The model has 2638 reactions, 1614 metabolites and 752 genes. Metabolites by compartment: cytosol 1088, periplasm 279, extracellular space 247.
The model file names no subsystems; reactions are grouped by the subsystem or pathway that their identifiers have in BiGG, VMH, KEGG or MetaCyc, so a group may be only a fragment of its pathway.

Subsystems (reactions, genes):
- Exchange and demand reactions: 242, 0
- Transport, Inner Membrane: 223, 83
- Alternate Carbon Metabolism: 138, 116
- Transport: 138, 91
- Nucleotide Salvage Pathway: 125, 62
- Cofactor and Prosthetic Group Biosynthesis: 125, 108
- Glycerophospholipid metabolism: 110, 21
- PHAs Metabolism: 95, 3
- Transport, Outer Membrane Porin: 89, 5
- Fatty Acid Metabolism: 59, 12
- Inorganic Ion Transport and Metabolism: 54, 52
- Nucleotide Metabolism: 47, 19
- Reactions with no subsystem: 45, 34
- Cell Envelope Biosynthesis: 44, 32
- Transport, extracellular: 43, 30
- Transport, Outer Membrane: 40, 7
- Membrane Lipid Metabolism: 36, 15
- Murein Recycling: 34, 17
- Amino Acid Metabolism: 31, 21
- Arginine and proline metabolism: 30, 20
- Cholesterol degradation: 29, 2
- Glycolysis / Gluconeogenesis: 29, 47
- Purine and Pyrimidine Biosynthesis: 28, 30
- Methionine Metabolism: 27, 19
- Oxidative Phosphorylation: 26, 36
- Valine, leucine, and isoleucine metabolism: 21, 21
- Tyrosine, Tryptophan, and Phenylalanine Metabolism: 21, 28
- Pyruvate metabolism: 20, 25
- Cofactor and Prosthetic Group Metabolism: 20, 24
- Pyrimidine metabolism: 20, 7
- Histidine metabolism: 19, 16
- Amino acids and related molecules: 18, 12
- Folate Metabolism: 18, 19
- Cysteine Metabolism: 17, 24
- Butanoate metabolism: 17, 15
- Citric Acid Cycle: 16, 21
- Threonine and Lysine Metabolism: 15, 21
- Pentose phosphate pathway: 15, 18
- Nitrogen metabolism: 14, 11
- Transport, solvent extrusion: 14, 8
- Glycine and Serine Metabolism: 12, 16
- Starch and sucrose metabolism: 12, 9
- Lipid Metabolism: 11, 7
- Carbohydrates and related molecules: 11, 8
- Xenobiotic tolerance: 11, 4
- Murein Biosynthesis: 11, 8
- Purine metabolism: 10, 7
- ATP-driven transport: 10, 6
- Lysine metabolism: 9, 4
- Valine, leucine and isoleucine degradation: 9, 8
- Alanine and Aspartate Metabolism: 9, 15
- Fructose and mannose metabolism: 8, 12
- Carbohydrate Metabolism: 8, 5
- Energy Production and Conversion: 8, 7
- Iron uptake and metabolism: 8, 4
- Polyprenyl Metabolism: 8, 4
- Glutamate metabolism: 8, 16
- Metabolite Repair: 8, 2
- Central Metabolism: 7, 8
- Nucleotides and nucleic acids: 7, 3
- Transport, ABC system: 7, 6
- Alternate Carbon, Levulinate Metabolism: 7, 2
- Nucleotides: 7, 7
- Transport of unknown mechanism: 7, 1
- Redox Metabolism: 7, 7
- Aromatic Compound degradation: 7, 4
- Fatty acid activation: 7, 4
- Secondary transporters: 6, 5
- Fatty Acid Degradation: 6, 6
- Selenoamino acid metabolism: 6, 6
- Methylglyoxal Metabolism: 6, 8
- Glycine, serine and threonine metabolism: 6, 9
- Alternate Carbon and Nitrogen source, Amines and Polyamines Metabolism: 6, 1
- Folate biosynthesis: 6, 4
- Aromatic Compounds Degradation, B Ketoadipate pathway: 5, 0
- 4 hydroxyphenylacetate catabolism: 5, 1
- Lysine biosynthesis: 5, 4
- Thiamine metabolism: 5, 3
- TCA cycle: 5, 9
- Sulfur metabolism: 5, 3
- Galactose metabolism: 5, 4
- Glyoxylate Metabolism: 5, 4
- Vitamins and Cofactor Biosynthesis: 5, 3
- NAD Metabolism: 5, 3
- Lipids: 4, 6
- Propanoate metabolism: 4, 4
- Alginate biosynthesis: 4, 2
- Heavy Metal Tolerance: 4, 4
- Energy Metabolism: 4, 3
- Membrane bioenergetics: 4, 4
- Sterol Biosynthesis: 4, 1
- Fatty acid synthesis: 4, 7
- Xylan Metabolism: 4, 2
- Anaplerotic Reactions: 4, 4
- Pentose and glucuronate interconversions: 3, 3
- Amino acid metabolism: Valine, Leucine and Isoleucine biosynthesis: 3, 3
- Riboflavin metabolism: 3, 4
- Other Amino Acid Metabolism: 3, 2
- Phenylalanine, tyrosine and tryptophan biosynthesis: 3, 4
- Nicotinate and nicotinamide metabolism: 3, 2
- Glyoxylate and dicarboxylate metabolism: 3, 5
- One carbon pool by folate: 3, 4
- Oxidoreduction of electron transfer metabolites: 3, 4
- Terpenoid backbone biosynthesis: 3, 3
- Stickland Reaction: 3, 2
- Mannan Metabolism: 3, 1
- Inositol phosphate metabolism: 3, 3
- Pantothenate and CoA biosynthesis: 2, 2
- Ubiquinone and other terpenoid-quinone biosynthesis: 2, 2
- Benzoate degradation: 2, 1
- aminophosphonate metabolism: 2, 2
- Coenzymes and prosthetic groups: 2, 2
- Purine metabolism (De novo): 2, 2
- beta-Alanine metabolism: 2, 3
- ROS Detoxification: 2, 2
- Photosynthesis: 2, 2
- Glucan Metabolism: 2, 3
- Nitrite metabolism: 2, 2
- Tyrosine metabolism: 2, 1
- Channel-type facilitator: 2, 4
- Cell Wall/Membrane/Envelope Metabolism: 2, 2
- Biomass and maintenance functions: 2, 2
- Gluconeogenesis: 2, 1
- Inorganic polyphosphates metabolism: 2, 1
- Aminosugar metabolism: 2, 6
- Alternate Carbon: 1, 1
- Alternate Carbon, Butanediol Metabolism: 1, 2
- Amino acid metabolism: Cysteine and Methionine metabolism: 1, 1
- IMP Biosynthesis: 1, 2
- Glycerolipid metabolism: 1, 2
- Alanine, aspartate and glutamate metabolism: 1, 1
- Cell Envelope Biosynthesis, Cellulose Metabolism: 1, 1
- Other function: 1, 1
- Alternate Carbon and Nitrogen source, D Amino acids Metabolism: 1, 0
- Pyrimidine Biosynthesis: 1, 1
- Alternate Carbon, Ascorbate and Aldarate Metabolism: 1, 1
- Pyrimidine catabolism: 1, 2
- Methionine Salvage: 1, 0
- Methane metabolism: 1, 2
- Phosphate and sulfur: 1, 0
- Cholesterol metabolism: 1, 3
- Lysine degradation: 1, 0
- Photorespiration/Glyoxylate Degredation: 1, 1
- Calvin cycle/Pentose phosphate pathway: 1, 1
- Glutathione metabolism: 1, 2
- Hydrogen production: 1, 2
- Teichoic acid biosynthesis: 1, 1
- Sulfite metabolism: 1, 0
- Aromatic Compounds Degradation, Toluene Pathway: 1, 0
- Citrate cycle (TCA cycle): 1, 1
- Fatty acid elongation: 1, 5
- L-alpha-aminoadipic acid (L-AAA) biosynthesis: 1, 0
- Laminarine Metabolism: 1, 2
- Membrane Metabolism: 1, 1
- Cofactor and Prosthetic Group Biosynthesis, Terpenoid backbone biosynthesis: 1, 1
- Cofactor biosynthesis: Folate biosynthesis: 1, 2
- Respiratory chain: 1, 6
- Other: 1, 0
- Aromatic Acid Breakdown: 1, 1
- Phenylalanine metabolism: 1, 0
- Aromatic Compounds Degradation, Phenylacetyl CoA Catabolom: 1, 0
- CoA Biosynthesis: 1, 1
- Translation: 1, 1
- Vitamin B6 metabolism: 1, 1
- Pyridoxine Metabolism: 1, 1
- Raffinose Metabolism: 1, 2
- Glycogen and sucrose metabolism: 1, 1
- FUM transport: 1, 1
- Thiamin Biosynthesis: 1, 1
- Tryptophan metabolism: 1, 5

Biomass reaction Biomass reaction: 0.000223 10-Formyltetrahydrofolate + 0.513689 L-Alanine + 0.000223 S-Adenosyl-L-methionine + 0.295792 L-Arginine + 0.241055 L-Asparagine + 0.241055 L-Aspartate + 54.1248 ATP + 0.005205 Calcium + 0.005205 Chloride + 0.000576 Coenzyme A + 0.0001 Co2+ + 0.133508 CTP + 0.000709 Copper + 0.09158 L-Cysteine + 0.026166 DATP + 0.027017 DCTP + 0.027017 DGTP + 0.026166 DTTP + 0.000223 Flavin adenine dinucleotide oxidized + 0.006715 Fe2+ + 0.007808 Iron (Fe3+) + 0.26316 L-Glutamine + 0.26316 L-Glutamate + 0.612638 Glycine + 0.215096 GTP + 48.6015 H2O + 0.094738 L-Histidine + 0.290529 L-Isoleucine + 0.195193 Potassium + 0.450531 L-Leucine + 0.343161 L-Lysine + 0.153686 L-Methionine + 0.008675 Magnesium + 0.000223 5,10-Methylenetetrahydrofolate + 0.000691 Manganese + 0.0001 Menaquinol 8 + 0.001831 Nicotinamide adenine dinucleotide + 0.000447 Nicotinamide adenine dinucleotide phosphate + 0.185265 L-Phenylalanine + 0.221055 L-Proline + 0.000223 Pyridoxal 5'-phosphate + 0.000223 Riboflavin C17H20N4O6 + 0.215792 L-Serine + 0.004338 Sulfate + 0.000223 5,6,7,8-Tetrahydrofolate + 0.000223 Thiamine diphosphate + 0.253687 L-Threonine + 0.056843 L-Tryptophan + 0.137896 L-Tyrosine + 0.1 Undecaprenyl-diphospho-N-acetylmuramoyl-(N-acetylglucosamine)-L-ala-D-glu-meso-2,6-diaminopimeloyl-D-ala-D-ala + 0.144104 UTP + 0.423162 L-Valine + 0.000341 Zinc => 53.95 ADP + 53.95 H+ + 53.9457 Phosphate + 0.773903 Diphosphate